888727.210 (emmamglass/PATHGENN): Thiamine metabolism
Organism: Eubacterium sulci ATCC 35585
9 reactions and 11 genes.
The model file names no subsystems; reactions are grouped by the subsystem or pathway that their identifiers have in BiGG, VMH, KEGG or MetaCyc, so a group may be only a fragment of its pathway.
The model names genes by KEGG entries, such as euu:ADJ67_03175. These are probably homologs, not this organism's own genes.

- Toxopyrimidine + ATP ⇌ ADP + H+ + 4-Amino-5-phosphomethyl-2-methylpyrimidine in the cytosol. Hydroxymethylpyrimidine Kinase (Phosphorylating) (EC 2.7.1.49), encoded by euu:ADJ67_03175.
- 4-Amino-5-phosphomethyl-2-methylpyrimidine + ATP ⇌ 4-Amino-2-methyl-5-diphosphomethylpyrimidine + ADP in the cytosol. Hydroxymethylpyrimidine Phosphokinase (EC 2.7.4.7), encoded by euu:ADJ67_03175.
- 4-Methyl-5--2-phosphoethyl-thiazole + H+ + 4-Amino-2-methyl-5-diphosphomethylpyrimidine ⇌ PPi + Thiamine phosphate in the cytosol. Tmp-Ppase (EC 2.5.1.3), encoded by euu:ADJ67_02430 or pbk:Back11_63430 or euu:ADJ67_03165.
- Thiamine phosphate + ATP → ADP + TPP in the cytosol. ATP:thiamin-phosphate phosphotransferase (EC 2.7.4.16), encoded by rci:RRC167.
- Thiamin + ATP ⇌ TPP + AMP + H+ in the cytosol. Thiamine Pyrophosphokinase (EC 2.7.6.2), encoded by mdv:C5Q96_01925.
- H2O + TPP ⇌ Phosphate + H+ + Thiamine phosphate in the cytosol. Thiamin Diphosphate Phosphohydrolase (EC 3.6.1.15), encoded by euu:ADJ67_05175 or psuu:Psuf_007680.
- H2O + Thiamine phosphate → Phosphate + H+ + Thiamin in the cytosol. Rxnqt-4191.D (EC 3.1.3.-, 3.1.3.100, 3.1.3.2), encoded by euu:ADJ67_05175 or psuu:Psuf_007680.
- 4-Methyl-5--2-hydroxyethyl-thiazole + ATP ⇌ ADP + H+ + 4-Methyl-5--2-phosphoethyl-thiazole in the cytosol. Hydroxyethylthiazole Kinase (EC 2.7.1.50), encoded by euu:ADJ67_03160.
- Pyruvate + H+ + Glyceraldehyde3-phosphate → 1-deoxy-D-xylulose5-phosphate + CO2 in the cytosol. 1-Deoxy-D-Xylulose-5-Phosphate Synthase (EC 2.2.1.7), encoded by euu:ADJ67_04410 or euu:ADJ67_04715.